Pathway: Nucleotide excision repair - Bacillus cereus AH820
KEGG pathway bcu03420
Organism: Bacillus cereus AH820 (Prokaryotes > Bacteria > Bacilli > Bacillus)
Derived from the reference map by orthology, which does not show that the pathway is active here.
Class: Genetic Information Processing > Replication and repair

Genes
  mfd (BCAH820_0059): transcription-repair coupling factor [K03723; EC 5.6.2.4]
  uvrA (BCAH820_5251): excinuclease ABC, [K03701]
  uvrB (BCAH820_5252): excinuclease ABC, [K03702]
  uvrC (BCAH820_4632): excinuclease ABC, [K03703]
